(R)-cysteate degradation in an organism or community that the file does not name
Subsystem of GCA_000024265.1 (dienerlab/2026_strain_course), a genome-scale metabolic model of an organism or community that the file does not name. It holds 7 reactions and 3 genes.

1. L-Aspartate:2-oxoglutarate aminotransferase (rxn00260_c0), EC 2.6.1.1, 2.6.1.57, 2.6.1.27
   2-Oxoglutarate + L-Aspartate <-> Oxaloacetate + L-Glutamate  (cytosol)
   Genes: CP001726_1_190 or CP001726_1_2134 or CP001726_1_382

2. L-Phenylalanine:2-oxoglutarate aminotransferase (rxn00493_c0), EC 2.6.1.1, 2.6.1.57, 2.6.1.27
   2-Oxoglutarate + L-Phenylalanine <-> L-Glutamate + Phenylpyruvate  (cytosol)
   Genes: CP001726_1_190 or CP001726_1_2134 or CP001726_1_382

3. L-Tyrosine:2-oxoglutarate aminotransferase (rxn00527_c0), EC 2.6.1.1, 2.6.1.57, 2.6.1.27
   2-Oxoglutarate + L-Tyrosine <-> L-Glutamate + p-hydroxyphenylpyruvate  (cytosol)
   Genes: CP001726_1_190 or CP001726_1_2134 or CP001726_1_382

4. L-Cysteine:2-oxoglutarate aminotransferase (rxn00647_c0), EC 2.6.1.1, 2.6.1.57, 2.6.1.27
   2-Oxoglutarate + L-Cysteine <-> L-Glutamate + Mercaptopyruvate  (cytosol)
   Genes: CP001726_1_190 or CP001726_1_2134 or CP001726_1_382

5. L-Cysteate:2-oxoglutarate aminotransferase (rxn01757_c0), EC 2.6.1.1, 2.6.1.57, 2.6.1.27
   2-Oxoglutarate + L-Cysteate <-> L-Glutamate + 3-Sulfopyruvate  (cytosol)
   Genes: CP001726_1_190 or CP001726_1_2134 or CP001726_1_382

6. 3-Sulfino-L-alanine:2-oxoglutarate aminotransferase (rxn01906_c0), EC 2.6.1.1, 2.6.1.57, 2.6.1.27
   2-Oxoglutarate + 3-Sulfinoalanine <-> L-Glutamate + 3-Sulfinopyruvate  (cytosol)
   Genes: CP001726_1_190 or CP001726_1_2134 or CP001726_1_382

7. L-erythro-4-Hydroxyglutamate:2-oxoglutarate aminotransferase (rxn15507_c0), EC 2.6.1.1, 2.6.1.57, 2.6.1.27
   2-Oxoglutarate + (2S,4R)-2-amino-4-hydroxypentanedioate <-> L-Glutamate + (2R)-2-hydroxy-4-oxopentanedioate  (cytosol)
   Genes: CP001726_1_190 or CP001726_1_2134 or CP001726_1_382

Genes: CP001726_1_190, CP001726_1_2134, CP001726_1_382